E. coli iJR904 (bioasp/meneco-pp): Membrane Lipid Metabolism
Organism: an organism or community that the file does not name
30 reactions.
The model file names no subsystems; reactions are grouped by the subsystem or pathway that their identifiers have in BiGG, VMH, KEGG or MetaCyc, so a group may be only a fragment of its pathway.

1. Acetyl-CoA C-acetyltransferase, EC 2.3.1.9
   2 Acetyl-CoA <=> CoA + Acetoacetyl-CoA  (cytosol)

2. 3-hydroxyacyl-CoA dehydrogenase (acetoacetyl-CoA), EC 1.1.1.35
   Acetoacetyl-CoA + H+ + NADH <=> NAD+ + (S)-3-Hydroxybutanoyl-CoA  (cytosol)

3. 3-hydroxyacyl-CoA dehydratase (3-hydroxybutanoyl-CoA), EC 4.2.1.150, 4.2.1.17, 4.2.1.55
   (S)-3-Hydroxybutanoyl-CoA <=> H2O + Crotonoyl-CoA  (cytosol)

4. Acyl-CoA dehydrogenase (butanoyl-CoA), EC 1.3.3.6, 1.3.8.1, 1.3.8.7
   Butanoyl-CoA + FAD <=> FADH2 + Crotonoyl-CoA  (cytosol)

5. Acetyl-CoA C-acyltransferase (butanoyl-CoA) (r), EC 2.3.1.16, 2.3.1.9
   Acetyl-CoA + Butanoyl-CoA <=> CoA + 3-Oxohexanoyl-CoA  (cytosol)

6. 3-hydroxyacyl-CoA dehydrogenase (3-oxohexanoyl-CoA), EC 1.1.1.211, 1.1.1.35
   3-Oxohexanoyl-CoA + H+ + NADH <=> NAD+ + (S)-3-Hydroxyhexanoyl-CoA  (cytosol)

7. 3-hydroxyacyl-CoA dehydratase (3-hydroxyhexanoyl-CoA), EC 4.2.1.17, 4.2.1.74
   (S)-3-Hydroxyhexanoyl-CoA <=> H2O + Trans-Hex-2-enoyl-CoA  (cytosol)

8. Acyl-CoA dehydrogenase (hexanoyl-CoA), EC 1.3.99.3
   FAD + Hexanoyl-CoA (n-C6:0CoA) <=> FADH2 + Trans-Hex-2-enoyl-CoA  (cytosol)

9. Acetyl-CoA C-acyltransferase (decanoyl-CoA) (r), EC 2.3.1.9
   Acetyl-CoA + Decanoyl-CoA (n-C10:0CoA) <=> 3-Oxododecanoyl-CoA + CoA  (cytosol)

10. Acetyl-CoA C-acyltransferase (tetradecanoyl-CoA) (r), EC 2.3.1.155, 2.3.1.16, 2.3.1.9
   Acetyl-CoA + Tetradecanoyl-CoA (n-C14:0CoA) <=> 3-Oxohexadecanoyl-CoA + CoA  (cytosol)

11. 3-hydroxyacyl-CoA dehydrogenase (3-oxohexadecanoyl-CoA), EC 1.1.1.211, 1.1.1.35
   3-Oxohexadecanoyl-CoA + H+ + NADH <=> (S)-3-Hydroxyhexadecanoyl-CoA + NAD+  (cytosol)

12. 3-hydroxyacyl-CoA dehydratase (3-hydroxyhexadecanoyl-CoA), EC 4.2.1.17, 4.2.1.74
   (S)-3-Hydroxyhexadecanoyl-CoA <=> Trans-Hexadec-2-enoyl-CoA + H2O  (cytosol)

13. Acyl-CoA dehydrogenase (hexadecanoyl-CoA), EC 1.3.3.6, 1.3.8.7, 1.3.8.8
   FAD + Palmitoyl-CoA (n-C16:0CoA) <=> FADH2 + Trans-Hexadec-2-enoyl-CoA  (cytosol)

14. 3-cis-2-trans-enoyl-CoA isomerase, EC 5.3.3.8
   Hexadecenoyl-CoA (n-C16:1CoA) <=> Trans-Hexadec-2-enoyl-CoA  (cytosol)

15. Acyl-CoA dehydrogenase (octanoyl-CoA), EC 1.3.3.6, 1.3.8.7, 1.3.8.8
   FAD + Octanoyl-CoA (n-C8:0CoA) <=> Trans-Oct-2-enoyl-CoA + FADH2  (cytosol)

16. Acyl-CoA dehydrogenase (decanoyl-CoA), EC 1.3.99.3
   Decanoyl-CoA (n-C10:0CoA) + FAD <=> FADH2 + Trans-Dec-2-enoyl-CoA  (cytosol)

17. 3-hydroxyacyl-CoA dehydratase (3-hydroxydecanoyl-CoA), EC 4.2.1.17, 4.2.1.74
   (S)-3-Hydroxydecanoyl-CoA <=> H2O + Trans-Dec-2-enoyl-CoA  (cytosol)

18. Acyl-CoA dehydrogenase (tetradecanoyl-CoA), EC 1.3.3.6, 1.3.8.7, 1.3.8.8
   FAD + Tetradecanoyl-CoA (n-C14:0CoA) <=> FADH2 + Trans-Tetradec-2-enoyl-CoA  (cytosol)

19. 3-cis-2-trans-enoyl-CoA isomerase, EC 5.3.3.8
   Tetradecenoyl-CoA (n-C14:1CoA) <=> Trans-Tetradec-2-enoyl-CoA  (cytosol)

20. 3-hydroxyacyl-CoA dehydratase (3-hydroxytetradecanoyl-CoA), EC 4.2.1.17, 4.2.1.74
   (S)-3-Hydroxytetradecanoyl-CoA <=> H2O + Trans-Tetradec-2-enoyl-CoA  (cytosol)

21. Acyl-CoA dehydrogenase (octadecanoyl-CoA)
   FAD + Stearoyl-CoA (n-C18:0CoA) <=> FADH2 + Trans-Octadec-2-enoyl-CoA  (cytosol)

22. 3-hydroxyacyl-CoA dehydratase (3-hydroxyoctadecanoyl-CoA), EC 4.2.1.134, 4.2.1.17
   (S)-3-Hydroxyoctadecanoyl-CoA <=> Trans-Octadec-2-enoyl-CoA + H2O  (cytosol)

23. 3-hydroxyacyl-CoA dehydratase (3-hydroxydodecanoyl-CoA), EC 4.2.1.17, 4.2.1.74
   (S)-3-Hydroxydodecanoyl-CoA <=> H2O + Trans-Dodec-2-enoyl-CoA  (cytosol)

24. 3-hydroxyacyl-CoA dehydrogenase (3-oxooctanoyl-CoA), EC 1.1.1.211, 1.1.1.35
   3-Oxooctanoyl-CoA + H+ + NADH <=> NAD+ + (S)-3-Hydroxyoctanoyl-CoA  (cytosol)

25. 3-hydroxyacyl-CoA dehydrogenase (3-oxodecanoyl-CoA), EC 1.1.1.211, 1.1.1.35
   3-Oxodecanoyl-CoA + H+ + NADH <=> NAD+ + (S)-3-Hydroxydecanoyl-CoA  (cytosol)

26. 3-hydroxyacyl-CoA dehydrogenase (3-oxooctadecanoyl-CoA), peroxisomal, EC 1.1.1.35
   3oodcoa + H+ + NADH <=> NAD+ + (S)-3-Hydroxyoctadecanoyl-CoA  (cytosol)

27. Acetyl-CoA ACP transacylase, EC 2.3.1.-, 2.3.1.179, 2.3.1.180
   ACP + Acetyl-CoA <=> Acetyl-ACP + CoA  (cytosol)

28. Beta-ketoacyl-ACP synthase, EC 2.3.1.-, 2.3.1.179, 2.3.1.180
   Acetyl-ACP + H+ + Malonyl-[acyl-carrier protein] => CO2 + ACP + Acetoacetyl-ACP  (cytosol)

29. Malonyl-CoA-ACP transacylase, EC 2.3.1.-, 2.3.1.0, 2.3.1.39
   ACP + Malonyl CoA C24H33N7O19P3S <=> Malonyl-[acyl-carrier protein] + CoA  (cytosol)

30. Beta-ketoacyl-ACP synthase (2), EC 2.3.1.180
   Acetyl-CoA + H+ + Malonyl-[acyl-carrier protein] => CO2 + CoA + Acetoacetyl-ACP  (cytosol)